Valine, leucine, and isoleucine metabolism in an organism or community that the file does not name
Subsystem of CP045349 (sDiegoMart/coralme), a genome-scale metabolic model of an organism or community that the file does not name. It holds 18 reactions and 14 genes.
The model file names no subsystems; reactions are grouped by the subsystem or pathway that their identifiers have in BiGG, VMH, KEGG or MetaCyc, so a group may be only a fragment of its pathway.

1. 3-hydroxyisobutyryl-CoA hydrolase (3HBCOAHL), EC 3.1.2.4
   H2O + (S)-3-Hydroxyisobutyryl-CoA → H+ + CoA + 3-Hydroxy-2-methylpropanoate  (cytosol)

2. 3-hydroxyisobutyrate dehydrogenase (HIBDkt), EC 1.1.1.35, 1.1.1.31, 1.1.1.387
   NAD+ + 3-Hydroxy-2-methylpropanoate → H+ + NADH + (S)-Methylmalonate semialdehyde  (cytosol)
   Genes: G_PA14_54670

3. Acetolactate synthase (ACLS), EC 2.2.1.6
   H+ + 2 Pyruvate → CO2 + (S)-2-Acetolactate  (cytosol)
   Genes: G_PA14_62150 and G_PA14_62160

4. Ketol-acid reductoisomerase (2,3-dihydroxy-3-methylbutanoate) (KARA1), EC 1.1.1.383, 1.1.1.86
   NADP+ + (R)-2,3-Dihydroxy-3-methylbutanoate ⇌ H+ + NADPH + (S)-2-Acetolactate  (cytosol)
   Genes: G_PA14_62130

5. Acyl CoA dehydrogenase  isobutyryl CoA (ACOADH2), EC 1.3.99.2
   O2 + 2 Isobutyryl-CoA → 2 H2O + 2 2-Methylprop-2-enoyl-CoA  (cytosol)
   Genes: G_PA14_54630 or G_PA14_31540

6. Dihydroxy-acid dehydratase (2,3-dihydroxy-3-methylbutanoate) (DHAD1), EC 4.2.1.9
   (R)-2,3-Dihydroxy-3-methylbutanoate → H2O + 3-Methyl-2-oxobutanoate  (cytosol)
   Genes: G_PA14_04630

7. 2-isopropylmalate synthase (IPPS), EC 2.3.3.13
   H2O + 3-Methyl-2-oxobutanoate + Acetyl-CoA → H+ + CoA + 3-Carboxy-3-hydroxy-4-methylpentanoate  (cytosol)
   Genes: G_PA14_15030

8. 2-isopropylmalate hydratase (IPPMIb), EC 4.2.1.33, 4.2.1.35
   H2O + 2-Isopropylmaleate ⇌ 3-Carboxy-3-hydroxy-4-methylpentanoate  (cytosol)
   Genes: G_PA14_23750 and G_PA14_23760

9. Valine transaminase (VALTA), EC 2.6.1.42, 2.6.1.6
   2-Oxoglutarate + L-Valine ⇌ L-Glutamate + 3-Methyl-2-oxobutanoate  (cytosol)
   Genes: G_PA14_66260

10. Isoleucine transaminase (ILETA), EC 2.6.1.42
   2-Oxoglutarate + L-Isoleucine ⇌ L-Glutamate + (S)-3-Methyl-2-oxopentanoate  (cytosol)
   Genes: G_PA14_66260

11. Leucine transaminase (irreversible) (LEUTAi), EC 2.6.1.42, 2.6.1.6, 2.6.1.67
   L-Glutamate + 4-Methyl-2-oxopentanoate → 2-Oxoglutarate + L-Leucine  (cytosol)
   Genes: G_PA14_66260

12. 3-isopropylmalate dehydrogenase (IPMD), EC 1.1.1.85
   NAD+ + 3-Carboxy-2-hydroxy-4-methylpentanoate → H+ + NADH + 3-Carboxy-4-methyl-2-oxopentanoate  (cytosol)
   Genes: G_PA14_23790

13. 2-Oxo-4-methyl-3-carboxypentanoate decarboxylation (OMCDC), EC 1.1.1.85
   H+ + 3-Carboxy-4-methyl-2-oxopentanoate → CO2 + 4-Methyl-2-oxopentanoate  (cytosol)
   Genes: G_PA_s0001

14. 3-isopropylmalate dehydratase (IPPMIa), EC 4.2.1.33, 4.2.1.35
   3-Carboxy-2-hydroxy-4-methylpentanoate ⇌ H2O + 2-Isopropylmaleate  (cytosol)
   Genes: G_PA14_23750 and G_PA14_23760

15. L-threonine deaminase (THRD_L), EC 4.3.1.19
   L-Threonine → Ammonium + 2-Oxobutanoate  (cytosol)
   Genes: G_PA14_04320 or G_PA14_04320

16. 2-aceto-2-hydroxybutanoate synthase (ACHBS), EC 2.2.1.6
   H+ + Pyruvate + 2-Oxobutanoate → CO2 + (S)-2-Aceto-2-hydroxybutanoate  (cytosol)
   Genes: G_PA14_62150 and G_PA14_62160

17. Ketol-acid reductoisomerase (2-Acetolactate) (KARA2), EC 1.1.1.86
   H+ + NADPH + (S)-2-Aceto-2-hydroxybutanoate ⇌ NADP+ + (R)-2,3-Dihydroxy-3-methylpentanoate  (cytosol)
   Genes: G_PA14_62130

18. Dihydroxy-acid dehydratase (2,3-dihydroxy-3-methylpentanoate) (DHAD2), EC 4.2.1.9, 4.2.1.96
   (R)-2,3-Dihydroxy-3-methylpentanoate → H2O + (S)-3-Methyl-2-oxopentanoate  (cytosol)
   Genes: G_PA14_04630

Genes: G_PA14_62150, G_PA14_62160, G_PA14_54630, G_PA14_31540, G_PA14_04630, G_PA14_54670, G_PA14_66260, G_PA14_23790, G_PA14_23750, G_PA14_23760, G_PA14_15030, G_PA14_62130, G_PA_s0001, G_PA14_04320